A KEGG organism pathway
Organism: Aeromonas sp. ASNIH3 (Prokaryotes > Bacteria > other Gammaproteobacteria > Aeromonas)
Projected from a reference pathway through KEGG orthologs, so not all of it need apply to this organism.

Reactions:
- Digalactosylceramide => Galactosylceramide. Digalactosylceramide + H2O <=> Galactosylceramide + D-Galactose (R04019, EC 3.2.1.22). Catalysed by alpha-galactosidase: C2U39_09240.
- Lactosylceramide => Glucosylceramide. Lactosylceramide + H2O <=> Glucosylceramide + D-Galactose (R03355, EC 3.2.1.23). Catalysed by beta-galactosidase: lacZ (C2U39_20565).
- Gangliotriaosylceramide-II3 sulfate => Lactosylceramide sulfate. Gangliotriaosylceramide-II3 sulfate + H2O <=> Lactosylceramide sulfate + N-Acetyl-D-galactosamine (R12963, EC 3.2.1.52). Catalysed by hexosaminidase: C2U39_06415, C2U39_07180.
- Globoside => alpha-D-Galactosyl-(1->4)-beta-D-galactosyl-(1->4)-beta-D-glucosyl-(1<->1)-ceramide. alpha-D-Galactosyl-(1->4)-beta-D-galactosyl-(1->4)-beta-D-glucosyl-(1<->1)-ceramide + N-Acetyl-D-galactosamine <=> Globoside + H2O (R04184, EC 3.2.1.52). Catalysed by hexosaminidase: C2U39_06415, C2U39_07180.
- alpha-D-Galactosyl-(1->4)-beta-D-galactosyl-(1->4)-beta-D-glucosyl-(1<->1)-ceramide => Lactosylceramide. alpha-D-Galactosyl-(1->4)-beta-D-galactosyl-(1->4)-beta-D-glucosyl-(1<->1)-ceramide + H2O <=> D-Galactose + Lactosylceramide (R03618, EC 3.2.1.22). Catalysed by alpha-galactosidase: C2U39_09240.
- N-Acetyl-D-galactosaminyl-(N-acetylneuraminyl)-D-galactosyl-D-glucosylceramide => GM3. N-Acetyl-D-galactosaminyl-(N-acetylneuraminyl)-D-galactosyl-D-glucosylceramide + H2O <=> GM3 + N-Acetyl-D-galactosamine (R04586, EC 3.2.1.52). Catalysed by hexosaminidase: C2U39_06415, C2U39_07180.
- GA2 => Lactosylceramide. GA2 + H2O <=> Lactosylceramide + N-Acetyl-D-galactosamine (R03492, EC 3.2.1.52). Catalysed by hexosaminidase: C2U39_06415, C2U39_07180.

The pathway described above: Sphingolipid metabolism - Aeromonas sp. ASNIH3
KEGG pathway aea00600
Class: Metabolism > Lipid metabolism
